One subsystem of Results_151015_negative_control_0.25_iMM904_NADcorrected_1127_FTHFLm (tlawrence3/Tasmanian-Devil), a genome-scale metabolic model of Saccharomyces cerevisiae S288C: 10 reactions and 21 genes.
The model file names no subsystems; reactions are grouped by the subsystem or pathway that their identifiers have in BiGG, VMH, KEGG or MetaCyc, so a group may be only a fragment of its pathway.

1. Enolase, EC 4.2.1.11
   D Glycerate 2 phosphate <=> H2O + Phosphoenolpyruvate  (cytosol)
   Genes: ERR2 or ENO1 or ENO2 or ERR1 or ERR3

2. Pyruvate kinase, EC 2.7.1.40
   ADP + H + Phosphoenolpyruvate => ATP + Pyruvate  (cytosol)
   Genes: CDC19 or PYK2

3. Glucose 6 phosphate isomerase, EC 5.3.1.9
   beta D glucose 6 phosphate <=> D Fructose 6 phosphate  (cytosol)
   Genes: PGI1

4. Phosphofructokinase, EC 2.7.1.11
   ATP + D Fructose 6 phosphate => ADP + D Fructose 1 6 bisphosphate + H  (cytosol)
   Genes: PFK1 and PFK2

5. Fructose-bisphosphatase, EC 3.1.3.11
   D Fructose 1 6 bisphosphate + H2O => D Fructose 6 phosphate + Phosphate  (cytosol)
   Genes: FBP1

6. Glucose-6-phosphate isomerase, EC 5.3.1.9
   D Glucose 6 phosphate <=> D Fructose 6 phosphate  (cytosol)
   Genes: PGI1

7. Glyceraldehyde-3-phosphate dehydrogenase, EC 1.2.1.12, 1.2.1.59
   Glyceraldehyde 3 phosphate + NAD+ + Phosphate <=> 3 Phospho D glyceroyl phosphate + H + Nicotinamide adenine dinucleotide reduced  (cytosol)
   Genes: TDH1 or TDH2 or TDH3

8. Phosphoglycerate kinase, EC 2.7.2.3
   3 Phospho D glycerate + ATP <=> 3 Phospho D glyceroyl phosphate + ADP  (cytosol)
   Genes: PGK1

9. Hexokinase (D-glucose:ATP), EC 2.7.1.1, 2.7.1.2
   ATP + D_Glucose => ADP + D Glucose 6 phosphate + H  (cytosol)
   Genes: HXK1 or HXK2 or GLK1

10. Phosphoglycerate mutase, EC 5.4.2.1, 5.4.2.11, 5.4.2.12
   D Glycerate 2 phosphate <=> 3 Phospho D glycerate  (cytosol)
   Genes: GPM1 or GPM2 or GPM3

Subsystem: Glycolysis / Gluconeogenesis